One subsystem of Path2Models BMID000000141991, a genome-scale metabolic model of Bacillus cereus (strain B4264): 25 reactions and 34 genes.
The model assigns no subsystems; reactions are grouped by the KEGG pathway of their KEGG reaction, so a group may be only a fragment of its pathway. Arrows are two-way because the pipeline did not curate directions.

- H2O + crotonoyl-CoA(4-) <-> (S)-3-hydroxybutanoyl-CoA(4-) in the intracellular. (S)-3-Hydroxybutanoyl-CoA hydro-lyase (EC 4.2.1.-, 4.2.1.116, 4.2.1.17, 4.2.1.55), encoded by BCB4264_A4632 or MetaCyc_GI1K_928_MONOMER or MetaCyc_GI1K_2493_MONOMER or MetaCyc_GI1K_4589_MONOMER.
- H(+) + NADH(2-) + acetoacetyl-CoA(4-) <-> (S)-3-hydroxybutanoyl-CoA(4-) + NAD(+) in the intracellular. (S)-3-Hydroxybutanoyl-CoA:NAD+ oxidoreductase (EC 1.1.1.157, 1.1.1.211, 1.1.1.35), encoded by BCB4264_A5150 or BCB4264_A5466.
- H(+) + NADH(2-) + 3-oxohexanoyl-CoA <-> (S)-3-hydroxyhexanoyl-CoA + NAD(+) in the intracellular. (S)-hydroxyhexanoyl-CoA:NAD+ oxidoreductase (EC 1.1.1.211, 1.1.1.35), encoded by BCB4264_A5150.
- H2O + trans-hex-2-enoyl-CoA <-> (S)-3-hydroxyhexanoyl-CoA in the intracellular. (S)-Hydroxyhexanoyl-CoA hydro-lyase (EC 4.2.1.-, 4.2.1.17, 4.2.1.74), encoded by BCB4264_A4632.
- H(+) + NADH(2-) + 3-oxooctanoyl-CoA <-> (S)-3-hydroxyoctanoyl-CoA + NAD(+) in the intracellular. (S)-hydroxyoctanoyl-CoA:NAD+ oxidoreductase (EC 1.1.1.211, 1.1.1.35), encoded by BCB4264_A5150.
- H2O + trans-oct-2-enoyl-CoA <-> (S)-3-hydroxyoctanoyl-CoA in the intracellular. (S)-Hydroxyoctanoyl-CoA hydro-lyase (EC 4.2.1.17, 4.2.1.74), encoded by BCB4264_A4632.
- H(+) + NADH(2-) + 3-oxodecanoyl-CoA <-> (S)-3-hydroxydecanoyl-CoA + NAD(+) in the intracellular. (S)-hydroxydecanoyl-CoA:NAD+ oxidoreductase (EC 1.1.1.211, 1.1.1.35), encoded by BCB4264_A5150.
- H2O + trans-dec-2-enoyl-CoA <-> (S)-3-hydroxydecanoyl-CoA in the intracellular. (S)-Hydroxydecanoyl-CoA hydro-lyase (EC 4.2.1.17, 4.2.1.74), encoded by BCB4264_A4632 or MetaCyc_GI1K_928_MONOMER or MetaCyc_GI1K_2493_MONOMER or MetaCyc_GI1K_4589_MONOMER.
- H(+) + NADH(2-) + 3-oxolauroyl-CoA <-> (S)-3-hydroxylauroyl-CoA + NAD(+) in the intracellular. (S)-3-hydroxydodecanoyl-CoA:NAD+ oxidoreductase (EC 1.1.1.211, 1.1.1.35), encoded by BCB4264_A5150.
- H2O + trans-dodec-2-enoyl-CoA(4-) <-> (S)-3-hydroxylauroyl-CoA in the intracellular. (S)-3-Hydroxydodecanoyl-CoA hydro-lyase (EC 4.2.1.17, 4.2.1.74), encoded by BCB4264_A4632.
- H(+) + NADH(2-) + aldehyde <-> NAD(+) + a primary alcohol in the intracellular. primary_alcohol:NAD+ oxidoreductase (EC 1.1.1.1, 1.1.1.71), encoded by BCB4264_A2248 or BCB4264_A2561 or BCB4264_A3114 or BCB4264_A3507 or BCB4264_A4490 or MetaCyc_GI1K_2650_MONOMER or MetaCyc_GI1K_3790_MONOMER or MetaCyc_GI1K_4448_MONOMER or MetaCyc_GI1K_2186_MONOMER or MetaCyc_GI1K_2230_MONOMER.
- H(+) + NADH(2-) + 3-oxotetradecanoyl-CoA <-> (S)-3-hydroxytetradecanoyl-CoA + NAD(+) in the intracellular. (S)-3-Hydroxytetradecanoyl-CoA:NAD+ oxidoreductase (EC 1.1.1.211, 1.1.1.35), encoded by BCB4264_A5150.
- H2O + trans-tetradec-2-enoyl-CoA <-> (S)-3-hydroxytetradecanoyl-CoA in the intracellular. (S)-3-Hydroxytetradecanoyl-CoA hydro-lyase (EC 4.2.1.17, 4.2.1.74), encoded by BCB4264_A4632.
- H2O + aldehyde + NAD(+) <-> 2 H(+) + NADH(2-) + fatty acid anion in the intracellular. Aldehyde:NAD+ oxidoreductase (EC 1.2.1.3, 1.2.1.5), encoded by BCB4264_A1336 or BCB4264_A2843 or BCB4264_A3662 or MetaCyc_GI1K_1329_MONOMER or MetaCyc_GI1K_2253_MONOMER or MetaCyc_GI1K_2818_MONOMER or MetaCyc_GI1K_3633_MONOMER.
- 2-hydroxy fatty acid + H2O + an oxidized flavoprotein <-> a reduced flavoprotein + dioxygen + fatty acid anion in the intracellular. Fatty acid,reduced-flaboprotein:oxygen oxidoreductase (RH-hydroxylating or -epoxidizing) (EC 1.14.14.1), encoded by BCB4264_A3231.
- H(+) + NADH(2-) + 3-oxopalmitoyl-CoA(4-) <-> NAD(+) + (S)-3-hydroxypalmitoyl-CoA in the intracellular. (S)-3-Hydroxyhexadecanoyl-CoA:NAD+ oxidoreductase (EC 1.1.1.211, 1.1.1.35), encoded by BCB4264_A5150.
- H2O + (E)-hexadec-2-enoyl-CoA <-> (S)-3-hydroxypalmitoyl-CoA in the intracellular. (S)-3-Hydroxyhexadecanoyl-CoA hydro-lyase (EC 4.2.1.17, 4.2.1.74), encoded by BCB4264_A4632.
- CoA + 3-oxohexanoyl-CoA <-> acetyl-CoA(4-) + butanoyl-CoA in the intracellular. butanoyl-CoA:acetyl-CoA C-butanoyltransferase (EC 2.3.1.155, 2.3.1.16, 2.3.1.9), encoded by BCB4264_A3735 or BCB4264_A4129 or BCB4264_A5467 or BCB4264_A5149.
- CoA + 3-oxooctanoyl-CoA <-> acetyl-CoA(4-) + hexanoyl-CoA in the intracellular. Hexanoyl-CoA:acetyl-CoA C-acyltransferase (EC 2.3.1.155, 2.3.1.16, 2.3.1.9), encoded by BCB4264_A5149.
- CoA + 3-oxodecanoyl-CoA <-> acetyl-CoA(4-) + octanoyl-CoA(4-) in the intracellular. Octanoyl-CoA:acetyl-CoA C-acyltransferase (EC 2.3.1.155, 2.3.1.16, 2.3.1.9), encoded by BCB4264_A5149.
- CoA + 3-oxolauroyl-CoA <-> acetyl-CoA(4-) + decanoyl-CoA in the intracellular. Decanoyl-CoA:acetyl-CoA C-acyltransferase (EC 2.3.1.155, 2.3.1.16, 2.3.1.9), encoded by BCB4264_A5149.
- CoA + 3-oxotetradecanoyl-CoA <-> acetyl-CoA(4-) + lauroyl-CoA(4-) in the intracellular. Lauroyl-CoA:acetyl-CoA C-acyltransferase (EC 2.3.1.155, 2.3.1.16, 2.3.1.9), encoded by BCB4264_A5149.
- CoA + 3-oxopalmitoyl-CoA(4-) <-> acetyl-CoA(4-) + myristoyl-CoA(4-) in the intracellular. myristoyl-CoA:acetylCoA C-myristoyltransferase (EC 2.3.1.155, 2.3.1.16, 2.3.1.9), encoded by BCB4264_A5149.
- CoA + acetoacetyl-CoA(4-) <-> 2 acetyl-CoA(4-) in the intracellular. Acetyl-CoA:acetyl-CoA C-acetyltransferase (EC 2.3.1.16, 2.3.1.9), encoded by BCB4264_A3735 or BCB4264_A4129 or BCB4264_A5467.
- diphosphate(3-) + AMP + palmitoyl-CoA <-> palmitate + CoA + ATP in the intracellular. Palmitate:CoA ligase (AMP-forming) (EC 6.2.1.12, 6.2.1.3), encoded by BCB4264_A1123 or BCB4264_A4634 or MetaCyc_GI1K_920_MONOMER or MetaCyc_GI1K_1116_MONOMER or MetaCyc_GI1K_1967_MONOMER or MetaCyc_GI1K_3707_MONOMER.

Subsystem: Fatty acid degradation